BiGGr 1134782_3: Reactions with no subsystem (part 2 of 4)
Organism: Escherichia coli O104:H4 str. 2009EL-2050 (genome 1134782.3)
579 reactions and 253 genes.

144. Acyl-phosphate:glycerol-3-phosphate acyltransferase (C18:0)
   sn-glycerol 3-phosphate(2-) + Octadecanoyl-phosphate (n-C18:0) → 1-stearoyl-sn-glycero-3-phosphate(2-) + hydron + phosphate  (cytosol)
   Genes: DHOJBIPI_00737

145. Enoyl-[acyl-carrier-protein] reductase (NADPH) (n-C18:0)
   hydron + NADPH(4-) + Trans-octadec-2-enoyl-[acyl-carrier protein] → NADP(3-) + Octadecanoyl-ACP (n-C18:0ACP)  (cytosol)
   Genes: DHOJBIPI_02768

146. 3-oxoacyl-[acyl-carrier-protein] reductase (n-C16:0)
   3-Oxohexadecanoyl-[acyl-carrier protein] + hydron + NADPH(4-) ⇌ R-3-hydroxypalmitoyl-[acyl-carrier protein] + NADP(3-)  (cytosol)
   Genes: DHOJBIPI_03008

147. 3-hydroxyacyl-[acyl-carrier-protein] dehydratase (n-C16:0)
   R-3-hydroxypalmitoyl-[acyl-carrier protein] → H2O + Trans-Hexadec-2-enoyl-[acyl-carrier protein]  (cytosol)
   Genes: DHOJBIPI_03304 or DHOJBIPI_04120

148. Enoyl-[acyl-carrier-protein] reductase (NADPH) (n-C16:0)
   hydron + NADPH(4-) + Trans-Hexadec-2-enoyl-[acyl-carrier protein] → NADP(3-) + Palmitoyl-ACP (n-C16:0ACP)  (cytosol)
   Genes: DHOJBIPI_02768

149. 3-oxoacyl-[acyl-carrier-protein] synthase (n-C18:0)
   hydron + Malonyl-[acyl-carrier protein] + Palmitoyl-ACP (n-C16:0ACP) → 3-Oxooctadecanoyl-[acyl-carrier protein] + Acyl carrier protein + CO2  (cytosol)
   Genes: DHOJBIPI_03006 or DHOJBIPI_01570

150. 3-oxoacyl-[acyl-carrier-protein] reductase (n-C18:0)
   3-Oxooctadecanoyl-[acyl-carrier protein] + hydron + NADPH(4-) ⇌ (R)-3-Hydroxyoctadecanoyl-[acyl-carrier protein] + NADP(3-)  (cytosol)
   Genes: DHOJBIPI_03008

151. 3-hydroxyacyl-[acyl-carrier-protein] dehydratase (n-C18:0)
   (R)-3-Hydroxyoctadecanoyl-[acyl-carrier protein] → H2O + Trans-octadec-2-enoyl-[acyl-carrier protein]  (cytosol)
   Genes: DHOJBIPI_03304 or DHOJBIPI_04120

152. Biomass reaction
   0.000223 (6R)-10-formyltetrahydrofolate(2-) [cytosol] + 2.6e-05 di-mu-sulfido-diiron(2+) [cytosol] + 0.000223 3-(all-trans-octaprenyl)benzene-1,2-diol [cytosol] + 0.00026 tetra-mu3-sulfido-tetrairon(2+) [cytosol] + 0.513689 L-alanine [cytosol] + 0.000223 (S)-S-adenosyl-L-methionine [cytosol] + 0.295792 L-argininium(1+) [cytosol] + 0.241055 L-asparagine [cytosol] + 0.241055 L-aspartate(1-) [cytosol] + 75.5522 ATP(4-) [cytosol] + 2e-06 biotinate [cytosol] + 0.005205 calcium(2+) [cytosol] + 0.005205 chloride [cytosol] + 0.000576 coenzyme A(4-) [cytosol] + 2.5e-05 cobalt(2+) [cytosol] + 0.133508 CTP(4-) [cytosol] + 0.000709 copper(2+) [cytosol] + 0.09158 L-cysteine zwitterion [cytosol] + 0.026166 dATP(4-) [cytosol] + 0.027017 dCTP(4-) [cytosol] + 0.027017 dGTP(4-) [cytosol] + 0.026166 dTTP(4-) [cytosol] + 0.000223 FAD [cytosol] + 0.006715 iron(2+) [cytosol] + 0.007808 iron(3+) [cytosol] + 0.26316 L-glutamine [cytosol] + 0.26316 L-glutamate(1-) [cytosol] + 0.612638 glycine [cytosol] + 0.215096 GTP(4-) [cytosol] + 70.0288 H2O [cytosol] + 0.094738 L-histidine zwitterion [cytosol] + 0.290529 L-isoleucine zwitterion [cytosol] + 0.195193 potassium(1+) [cytosol] + 0.019456 (KDO)2-lipid IVA(6-) [extracellular space] + 0.450531 L-leucine zwitterion [cytosol] + 0.343161 L-lysinium(1+) [cytosol] + 0.153686 L-methionine [cytosol] + 0.008675 magnesium(2+) [cytosol] + 0.000223 (6R)-5,10-methylenetetrahydrofolate(2-) [cytosol] + 0.000691 manganese(2+) [cytosol] + 7e-06 molybdate [cytosol] + 0.013894 Two disacharide linked murein units, pentapeptide crosslinked tetrapeptide (A2pm->D-ala) (middle of chain) [periplasm] + 0.001831 NAD(1-) [cytosol] + 0.000447 NADP(3-) [cytosol] + 0.013013 ammonium [cytosol] + 0.000323 nickel(2+) [cytosol] + 0.063814 1,2-dihexadecanoyl-sn-glycero-3-phosphoethanolamine zwitterion [periplasm] + 0.075214 Phosphatidylethanolamine (dihexadec-9enoyl, n-C16:1) [periplasm] + 0.185265 L-phenylalanine zwitterion [cytosol] + 0.000223 ferroheme b(2-) [cytosol] + 0.221055 L-proline [cytosol] + 0.000223 pyridoxal 5'-phosphate(2-) [cytosol] + 0.000223 riboflavin [cytosol] + 0.215792 L-serine [cytosol] + 0.000223 siroheme(8-) [cytosol] + 0.004338 sulfate [cytosol] + 9.8e-05 succinyl-CoA(5-) [cytosol] + 0.000223 (6S)-5,6,7,8-tetrahydrofolate(2-) [cytosol] + 0.000223 thiamine(1+) diphosphate(3-) [cytosol] + 0.253687 L-threonine zwitterion [cytosol] + 0.056843 L-tryptophan zwitterion [cytosol] + 0.137896 L-tyrosine [cytosol] + 5.5e-05 ditrans,polycis-undecaprenyl diphosphate(3-) [cytosol] + 0.144104 UTP(4-) [cytosol] + 0.423162 L-valine zwitterion [cytosol] + 0.000341 zinc(2+) [cytosol] → 75.3772 ADP(3-) [cytosol] + 75.3772 hydron [cytosol] + 75.3732 phosphate [cytosol] + 0.773903 diphosphate(3-) [cytosol]

153. Phosphatidylserine decarboxylase (n-C16:0)
   hydron + Phosphatidylserine (dihexadecanoyl, n-C16:0) → CO2 + 1,2-dihexadecanoyl-sn-glycero-3-phosphoethanolamine zwitterion  (cytosol)
   Genes: DHOJBIPI_04548

154. Phosphatidylserine decarboxylase (n-C16:1)
   hydron + Phosphatidylserine (dihexadec-9-enoyl, n-C16:1) → CO2 + Phosphatidylethanolamine (dihexadec-9enoyl, n-C16:1)  (cytosol)
   Genes: DHOJBIPI_04548

155. Cyclopropane fatty acid synthase (Phosphatidylethanolamine, n-C16:0)
   2 (S)-S-adenosyl-L-methionine + Phosphatidylethanolamine (dihexadec-9enoyl, n-C16:1) → 2 S-adenosyl-L-homocysteine zwitterion + Cyclopropane phosphatidylethanolamine (dihexadec-9,10-cyclo-anoyl, n-C16:0 cyclo) + 2 hydron  (cytosol)
   Genes: DHOJBIPI_02375

156. S-adenosyl-L-methionine:adenine in DNA N6-methyltransferase
   Ecoli_panGEMs__C00821 + (S)-S-adenosyl-L-methionine ⇌ Ecoli_panGEMs__C03391 + S-adenosyl-L-homocysteine zwitterion  (cytosol)
   Genes: DHOJBIPI_04347

157. Phosphatidylserine decarboxylase (n-C18:0)
   hydron + Phosphatidylserine (dioctadecanoyl, n-C18:0) → CO2 + 1,2-distearoylphosphatidylethanolamine zwitterion  (cytosol)
   Genes: DHOJBIPI_04548

158. FAD reductase
   FAD + hydron + NADPH(4-) → FADH2(2-) + NADP(3-)  (cytosol)
   Genes: DHOJBIPI_01140 and DHOJBIPI_01141

159. Fe-enterobactin reduction (Fe(III)-unloading)
   FADH2(2-) + 2 Fe-enterobactin → 2 enterobactin + FAD + 2 iron(2+) + 2 hydron  (cytosol)

160. SUF [2Fe-2S] Synthesis
   ATP(4-) + FADH2(2-) + 2 iron(2+) + H2O + SufBCD scaffold complex + 2 SufSE with bound sulfur → ADP(3-) + FAD + 7 hydron + phosphate + SufBCD with bound [2Fe-2S] cluster + 2 SufSE sulfur acceptor complex  (cytosol)
   Genes: DHOJBIPI_02356 and DHOJBIPI_02353 and DHOJBIPI_02355 and DHOJBIPI_02354 and DHOJBIPI_02357

161. SUF [2Fe-2S] Transfer
   4 hydron + SufBCD with bound [2Fe-2S] cluster → di-mu-sulfido-diiron(2+) + SufBCD scaffold complex  (cytosol)
   Genes: DHOJBIPI_02354 and DHOJBIPI_02355 and DHOJBIPI_02352 and DHOJBIPI_02353

162. Biotin synthase
   di-mu-sulfido-diiron(2+) + (S)-S-adenosyl-L-methionine + (4R,5S)-dethiobiotin(1-) → [2Fe-1S] desulfurated iron-sulfur cluster + biotinate + 5'-deoxyadenosine + hydron + L-methionine  (cytosol)
   Genes: DHOJBIPI_03487

163. SUF [2Fe-2S] regeneration
   [2Fe-1S] desulfurated iron-sulfur cluster + ATP(4-) + H2O + SufBCD scaffold complex + SufSE with bound sulfur → ADP(3-) + 5 hydron + phosphate + SufBCD with bound [2Fe-2S] cluster + SufSE sulfur acceptor complex  (cytosol)
   Genes: DHOJBIPI_02356 and DHOJBIPI_02357 and DHOJBIPI_02354 and DHOJBIPI_02355 and DHOJBIPI_02353

164. SUF [2Fe-2S] Synthesis II
   ATP(4-) + FADH2(2-) + 2 iron(2+) + H2O + SufBCD with bound [2Fe-2S] cluster + 2 SufSE with bound sulfur → ADP(3-) + FAD + 7 hydron + phosphate + SufBCD with two bound [2Fe-2S] clusters + 2 SufSE sulfur acceptor complex  (cytosol)
   Genes: DHOJBIPI_02356 and DHOJBIPI_02353 and DHOJBIPI_02355 and DHOJBIPI_02354 and DHOJBIPI_02357

165. SUF [4Fe-4S] Reduction
   FADH2(2-) + 2 hydron + SufBCD with two bound [2Fe-2S] clusters → FAD + SufBCD with bound [4Fe-4S] cluster  (cytosol)
   Genes: DHOJBIPI_02354 and DHOJBIPI_02355 and DHOJBIPI_02353

166. SUF [4Fe-4S] Transfer
   4 hydron + SufBCD with bound [4Fe-4S] cluster → tetra-mu3-sulfido-tetrairon(2+) + SufBCD scaffold complex  (cytosol)
   Genes: DHOJBIPI_02354 and DHOJBIPI_02355 and DHOJBIPI_02352 and DHOJBIPI_02353

167. Lipoate synthase
   tetra-mu3-sulfido-tetrairon(2+) + 2 (S)-S-adenosyl-L-methionine + hydron + NAD(1-) + Octanoate (protein bound) → di-mu-sulfido-diiron(2+) + 2 5'-deoxyadenosine + 2 iron(2+) + Lipoate (protein bound) + 2 L-methionine + NADH(2-)  (cytosol)
   Genes: DHOJBIPI_03691

168. ISC [2Fe-2S] Synthesis
   FADH2(2-) + 2 iron(2+) + 2 IscS with bound sulfur + IscU scaffold protein → FAD + 6 hydron + 2 IscS sulfur acceptor protein + IscU with bound [2Fe-2S] cluster  (cytosol)
   Genes: DHOJBIPI_01362 and DHOJBIPI_01363

169. ISC Cysteine desulfuration
   L-cysteine zwitterion + IscS sulfur acceptor protein → L-alanine + IscS with bound sulfur  (cytosol)
   Genes: DHOJBIPI_01362

170. MoaD sulfuration (nadh, assumed)
   IscS with bound sulfur + MoaD Protein with bound AMP + NADH(2-) → adenosine 5'-monophosphate(2-) + IscS sulfur acceptor protein + MoaD Protein with thiocarboxylate + NAD(1-)  (cytosol)
   Genes: DHOJBIPI_03478 and DHOJBIPI_01362

171. Molybdopterin synthase
   Cyclic pyranopterin monophosphate + copper(2+) + 2 MoaD Protein with thiocarboxylate → 5 hydron + 2 MoaD Protein with carboxylate + Molybdopterin  (cytosol)
   Genes: DHOJBIPI_03477 and DHOJBIPI_03478

172. Molybdopterin synthase sulfurylase
   ATP(4-) + hydron + MoaD Protein with carboxylate → MoaD Protein with bound AMP + diphosphate(3-)  (cytosol)
   Genes: DHOJBIPI_03433

173. Molybdopterin adenylyltransferase
   ATP(4-) + hydron + Molybdopterin → Adenylated molybdopterin + diphosphate(3-)  (cytosol)
   Genes: DHOJBIPI_04284

174. Bis-molybdenum cofactor synthase
   Molybdenum cofactor + Adenylated molybdopterin → adenosine 5'-monophosphate(2-) + Bis-molybdenum cofactor + copper(2+)  (cytosol)
   Genes: DHOJBIPI_03432

175. Bis-molybdopterin guanine dinucleotide synthase (single GDP)
   Bis-molybdenum cofactor + GTP(4-) + hydron → Bis-molybdopterin mono-guanine dinucleotide + diphosphate(3-)  (cytosol)
   Genes: DHOJBIPI_04916 or (DHOJBIPI_04916 and DHOJBIPI_04917)

176. Bis-molybdopterin guanine dinucleotide synthase
   Bis-molybdopterin mono-guanine dinucleotide + GTP(4-) + hydron → Bis-molybdopterin guanine dinucleotide + diphosphate(3-)  (cytosol)
   Genes: (DHOJBIPI_04916 and DHOJBIPI_04917) or DHOJBIPI_04916

177. Tungsten bispterin cofactor synthase
   Adenylated molybdopterin + Tungsten binding cofactor → adenosine 5'-monophosphate(2-) + Tungsten bispterin cofactor + copper(2+)  (cytosol)
   Genes: DHOJBIPI_03432

178. Tungsten bispterin guanine dinucleotide synthase (single GDP)
   Tungsten bispterin cofactor + GTP(4-) + hydron → Tungsten bispterin cofactor mono-guanine dinucleotide + diphosphate(3-)  (cytosol)
   Genes: (DHOJBIPI_04916 and DHOJBIPI_04917) or DHOJBIPI_04916

179. Tungsten bispterin guanine dinucleotide synthase
   Tungsten bispterin cofactor mono-guanine dinucleotide + GTP(4-) + hydron → Tungsten bispterin cofactor guanine dinucleotide + diphosphate(3-)  (cytosol)
   Genes: (DHOJBIPI_04916 and DHOJBIPI_04917) or DHOJBIPI_04916

180. Tungsten pterin cofactor synthase
   2 hydron + Adenylated molybdopterin + tungstate → adenosine 5'-monophosphate(2-) + copper(2+) + H2O + Tungsten binding cofactor  (cytosol)
   Genes: DHOJBIPI_03432

181. Molybdenum cofactor synthase
   2 hydron + molybdate + Adenylated molybdopterin → adenosine 5'-monophosphate(2-) + copper(2+) + H2O + Molybdenum cofactor  (cytosol)
   Genes: DHOJBIPI_03432

182. Molybdopterin guanine dinucleotide synthase
   GTP(4-) + hydron + Molybdenum cofactor → Molybdopterin guanine dinucleotide + diphosphate(3-)  (cytosol)
   Genes: (DHOJBIPI_04916 and DHOJBIPI_04917) or DHOJBIPI_04916

183. Molybdopterin cytidine dinucleotide synthase
   CTP(4-) + hydron + Molybdenum cofactor → Molybdopterin cytosine dinucleotide + diphosphate(3-)  (cytosol)
   Genes: DHOJBIPI_01014

184. Enoyl-[acyl-carrier-protein] reductase (NADH) (n-C14:0)
   hydron + NADH(2-) + Trans-Tetradec-2-enoyl-[acyl-carrier protein] → Myristoyl-ACP (n-C14:0ACP) + NAD(1-)  (cytosol)
   Genes: DHOJBIPI_02768

185. Endotoxin Synthesis (myristoyl transferase)
   KDO(2)-lipid IV(A) with palmitoleoyl + Myristoyl-ACP (n-C14:0ACP) → Acyl carrier protein + Cold adapted KDO(2)-lipid (A)  (cytosol)
   Genes: DHOJBIPI_02126

186. Glycerol-3-phosphate acyltransferase (C14:0)
   sn-glycerol 3-phosphate(2-) + Myristoyl-ACP (n-C14:0ACP) → 1-tetradecanoyl-sn-glycerol 3-phosphate + Acyl carrier protein  (cytosol)
   Genes: DHOJBIPI_03007 and DHOJBIPI_04716

187. 1-tetradecanoyl-sn-glycerol 3-phosphate O-acyltransferase (n-C14:0)
   1-tetradecanoyl-sn-glycerol 3-phosphate + Myristoyl-ACP (n-C14:0ACP) → Acyl carrier protein + 1,2-dimyrsitoylphosphatidate(2-)  (cytosol)
   Genes: DHOJBIPI_00774

188. 3-oxoacyl-[acyl-carrier-protein] synthase (n-C16:0)
   hydron + Malonyl-[acyl-carrier protein] + Myristoyl-ACP (n-C14:0ACP) → 3-Oxohexadecanoyl-[acyl-carrier protein] + Acyl carrier protein + CO2  (cytosol)
   Genes: DHOJBIPI_01570 or DHOJBIPI_03006

189. Fatty-acyl-ACP hydrolase
   H2O + Myristoyl-ACP (n-C14:0ACP) → Acyl carrier protein + hydron + tetradecanoate  (cytosol)
   Genes: DHOJBIPI_03897

190. Enoyl-[acyl-carrier-protein] reductase (NADPH) (n-C16:1)
   hydron + NADPH(4-) + Trans-3-cis-9-palmitoleoyl-[acyl-carrier protein] → Cis-hexadec-9-enoyl-[acyl-carrier protein] (n-C16:1) + NADP(3-)  (cytosol)
   Genes: DHOJBIPI_02768

191. Glycerol-3-phosphate acyltransferase (C16:1)
   sn-glycerol 3-phosphate(2-) + Cis-hexadec-9-enoyl-[acyl-carrier protein] (n-C16:1) → 1-hexadec-9-enoyl-sn-glycerol 3-phosphate + Acyl carrier protein  (cytosol)
   Genes: DHOJBIPI_03007 and DHOJBIPI_04716

192. 1-hexadec-7-enoyl-sn-glycerol 3-phosphate O-acyltransferase (n-C16:1)
   1-hexadec-9-enoyl-sn-glycerol 3-phosphate + Cis-hexadec-9-enoyl-[acyl-carrier protein] (n-C16:1) → Acyl carrier protein + 1,2-dihexadec-9-enoyl-sn-glycerol 3-phosphate  (cytosol)
   Genes: DHOJBIPI_00774

193. Fatty-acyl-ACP hydrolase
   H2O + Cis-hexadec-9-enoyl-[acyl-carrier protein] (n-C16:1) → Acyl carrier protein + hydron + palmitoleate  (cytosol)
   Genes: DHOJBIPI_03897

194. 3-oxoacyl-[acyl-carrier-protein] synthase (n-C14:0)
   Dodecanoyl-ACP (n-C12:0ACP) + hydron + Malonyl-[acyl-carrier protein] → 3-Oxotetradecanoyl-[acyl-carrier protein] + Acyl carrier protein + CO2  (cytosol)
   Genes: DHOJBIPI_01570 or DHOJBIPI_03006

195. Enoyl-[acyl-carrier-protein] reductase (NADPH) (n-C10:0)
   hydron + NADPH(4-) + Trans-Dec-2-enoyl-[acyl-carrier protein] → Decanoyl-ACP (n-C10:0ACP) + NADP(3-)  (cytosol)
   Genes: DHOJBIPI_02768

196. Fatty-acyl-ACP hydrolase
   Decanoyl-ACP (n-C10:0ACP) + H2O → Acyl carrier protein + decanoate + hydron  (cytosol)
   Genes: DHOJBIPI_03897

197. Enoyl-[acyl-carrier-protein] reductase (NADH) (n-C12:1)
   hydron + NADH(2-) + Trans-3-cis-5-dodecenoyl-[acyl-carrier protein] → Cis-dodec-5-enoyl-[acyl-carrier protein] (n-C12:1) + NAD(1-)  (cytosol)
   Genes: DHOJBIPI_02768

198. Sirohydrochlorin dehydrogenase (NAD)
   precorrin-2(7-) + NAD(1-) → hydron + NADH(2-) + Sirohydrochlorin  (cytosol)
   Genes: DHOJBIPI_00444

199. Phosphatidylserine decarboxylase (n-C14:1)
   hydron + Phosphatidylserine (ditetradec-7-enoyl, n-C14:1) → CO2 + Phosphatidylethanolamine (ditetradec-7-enoyl, n-C14:1)  (cytosol)
   Genes: DHOJBIPI_04548

200. Enoyl-[acyl-carrier-protein] reductase (NADH) (n-C10:0)
   hydron + NADH(2-) + Trans-Dec-2-enoyl-[acyl-carrier protein] → Decanoyl-ACP (n-C10:0ACP) + NAD(1-)  (cytosol)
   Genes: DHOJBIPI_02768

201. 4-amino-2-methyl-5-phosphomethylpyrimidine synthetase
   5-amino-1-(5-phospho-D-ribosyl)imidazole + H2O + NAD(1-) → 4-amino-2-methyl-5-phosphonatooxymethylpyrimidine(2-) + 2 formate + 3 hydron + NADH(2-)  (cytosol)
   Genes: DHOJBIPI_04769

202. Enoyl-[acyl-carrier-protein] reductase (NADH) (n-C12:0)
   hydron + NADH(2-) + Trans-Dodec-2-enoyl-[acyl-carrier protein] → Dodecanoyl-ACP (n-C12:0ACP) + NAD(1-)  (cytosol)
   Genes: DHOJBIPI_02768

203. Glycerol-3-phosphate acyltransferase (C12:0)
   Dodecanoyl-ACP (n-C12:0ACP) + sn-glycerol 3-phosphate(2-) → 1-lauroyl-sn-glycerol 3-phosphate(2-) + Acyl carrier protein  (cytosol)
   Genes: DHOJBIPI_03007 and DHOJBIPI_04716

204. Fatty-acyl-ACP hydrolase
   Dodecanoyl-ACP (n-C12:0ACP) + H2O → Acyl carrier protein + dodecanoate + hydron  (cytosol)
   Genes: DHOJBIPI_03897

205. 2-acyl-glycerophospho-ethanolamine acyltransferase (n-C12:0)
   2-Acyl-sn-glycero-3-phosphoethanolamine (n-C12:0) + ATP(4-) + dodecanoate → adenosine 5'-monophosphate(2-) + Phosphatidylethanolamine (didodecanoyl, n-C12:0) + diphosphate(3-)  (cytosol)
   Genes: DHOJBIPI_01067

206. 2-acyl-glycerophospho-glycerol acyltransferase (n-C12:0)
   2-Acyl-sn-glycero-3-phosphoglycerol (n-C12:0) + ATP(4-) + dodecanoate → adenosine 5'-monophosphate(2-) + Phosphatidylglycerol (didodecanoyl, n-C12:0) + diphosphate(3-)  (cytosol)
   Genes: DHOJBIPI_01067

207. Enoyl-[acyl-carrier-protein] reductase (NADH) (n-C16:0)
   hydron + NADH(2-) + Trans-Hexadec-2-enoyl-[acyl-carrier protein] → NAD(1-) + Palmitoyl-ACP (n-C16:0ACP)  (cytosol)
   Genes: DHOJBIPI_02768

208. Fatty-acyl-ACP hydrolase
   H2O + Palmitoyl-ACP (n-C16:0ACP) → Acyl carrier protein + hydron + hexadecanoate  (cytosol)
   Genes: DHOJBIPI_03897

209. Enoyl-[acyl-carrier-protein] reductase (NADPH) (n-C14:0)
   hydron + NADPH(4-) + Trans-Tetradec-2-enoyl-[acyl-carrier protein] → Myristoyl-ACP (n-C14:0ACP) + NADP(3-)  (cytosol)
   Genes: DHOJBIPI_02768

210. Acyl-(acyl carrier protein):phosphate acyltransferase (C14:0)
   hydron + Myristoyl-ACP (n-C14:0ACP) + phosphate → Acyl carrier protein + Tetradecanoyl-phosphate (n-C14:0)  (cytosol)
   Genes: DHOJBIPI_03007 and DHOJBIPI_03011

211. Acyl-phosphate:glycerol-3-phosphate acyltransferase (C14:0)
   sn-glycerol 3-phosphate(2-) + Tetradecanoyl-phosphate (n-C14:0) → 1-tetradecanoyl-sn-glycerol 3-phosphate + hydron + phosphate  (cytosol)
   Genes: DHOJBIPI_00737

212. Phosphatidylserine decarboxylase (n-C12:0)
   hydron + Phosphatidylserine (didodecanoyl, n-C12:0) → CO2 + Phosphatidylethanolamine (didodecanoyl, n-C12:0)  (cytosol)
   Genes: DHOJBIPI_04548

213. Enoyl-[acyl-carrier-protein] reductase (NADH) (n-C4:0)
   But-2-enoyl-[acyl-carrier protein] + hydron + NADH(2-) → Butyryl-ACP (n-C4:0ACP) + NAD(1-)  (cytosol)
   Genes: DHOJBIPI_02768

214. glyceraldehyde-3-phosphate dehydrogenase
   glyceraldehyde 3-phosphate(2-) + NAD(1-) + phosphate ⇌ 3-phosphonato-D-glyceroyl phosphate(4-) + hydron + NADH(2-)  (cytosol)
   Genes: DHOJBIPI_02672

215. Phosphatidylserine decarboxylase (n-C18:1)
   hydron + Phosphatidylserine (dioctadec-11-enoyl, n-C18:1) → CO2 + Phosphatidylethanolamine (dioctadec-11-enoyl, n-C18:1)  (cytosol)
   Genes: DHOJBIPI_04548

216. Cyclopropane fatty acid synthase (Phosphatidylethanolamine, n-C18:0)
   2 (S)-S-adenosyl-L-methionine + Phosphatidylethanolamine (dioctadec-11-enoyl, n-C18:1) → 2 S-adenosyl-L-homocysteine zwitterion + Cyclopropane phosphatidylethanolamine (dioctadec-11,12-cyclo-anoyl, n-C18:0 cyclo) + 2 hydron  (cytosol)
   Genes: DHOJBIPI_02375

217. Enoyl-[acyl-carrier-protein] reductase (NADH) (n-C6:0)
   hydron + NADH(2-) + Trans-Hex-2-enoyl-[acyl-carrier protein] → Hexanoyl-ACP (n-C6:0ACP) + NAD(1-)  (cytosol)
   Genes: DHOJBIPI_02768

218. Gamma-hydroxybutyrate dehydrogenase (NADH)
   hydron + NADH(2-) + 4-oxobutanoate ⇌ Gamma-hydroxybutyrate + NAD(1-)  (cytosol)
   Genes: GAP

219. Enoyl-[acyl-carrier-protein] reductase (NADH) (n-C8:0)
   hydron + NADH(2-) + Trans-Oct-2-enoyl-[acyl-carrier protein] → NAD(1-) + Octanoyl-ACP (n-C8:0ACP)  (cytosol)
   Genes: DHOJBIPI_02768

220. Lipoyl(octanoyl) transferase
   hydron + Octanoyl-ACP (n-C8:0ACP) → Acyl carrier protein + Octanoate (protein bound)  (cytosol)
   Genes: DHOJBIPI_03689

221. NADH peroxidase, EC 1.11.1.1
   hydrogen peroxide + hydron + NADH(2-) → 2 H2O + NAD(1-)  (cytosol)
   Genes: DHOJBIPI_03712 and DHOJBIPI_03713

222. Pyruvate synthase
   coenzyme A(4-) + 2 Flavodoxin semi oxidized + pyruvate ⇌ acetyl-CoA(4-) + CO2 + 2 Flavodoxin reduced + hydron  (cytosol)
   Genes: (DHOJBIPI_02708 and DHOJBIPI_03637) or (DHOJBIPI_02708 and DHOJBIPI_00996)

223. 2C-methyl-D-erythritol 2,4 cyclodiphosphate dehydratase
   2-C-methyl-D-erythritol 2,4-cyclic diphosphate(2-) + 2 Flavodoxin reduced + hydron → 2 Flavodoxin semi oxidized + (2E)-4-hydroxy-3-methylbut-2-enyl diphosphate(3-) + H2O  (cytosol)
   Genes: (DHOJBIPI_01377 and DHOJBIPI_00996) or (DHOJBIPI_01377 and DHOJBIPI_03637)

224. Flavodoxin reductase (NADPH)
   2 Flavodoxin semi oxidized + NADPH(4-) → 2 Flavodoxin reduced + hydron + NADP(3-)  (cytosol)
   Genes: (DHOJBIPI_04845 and DHOJBIPI_00996) or (DHOJBIPI_04845 and DHOJBIPI_03637)

225. Ribonucleoside-triphosphate reductase (ATP) (flavodoxin)
   ATP(4-) + 2 Flavodoxin reduced + 2 hydron → dATP(4-) + 2 Flavodoxin semi oxidized + H2O  (cytosol)
   Genes: (DHOJBIPI_04845 and DHOJBIPI_03637 and DHOJBIPI_04471 and DHOJBIPI_04472) or (DHOJBIPI_04845 and DHOJBIPI_00996 and DHOJBIPI_04471 and DHOJBIPI_04472) or (DHOJBIPI_03637 and DHOJBIPI_04471) or (DHOJBIPI_00996 and DHOJBIPI_04471)

226. Ribonucleoside-triphosphate reductase (GTP) (flavodoxin)
   2 Flavodoxin reduced + GTP(4-) + 2 hydron → dGTP(4-) + 2 Flavodoxin semi oxidized + H2O  (cytosol)
   Genes: (DHOJBIPI_04845 and DHOJBIPI_00996 and DHOJBIPI_04471 and DHOJBIPI_04472) or (DHOJBIPI_00996 and DHOJBIPI_04471) or (DHOJBIPI_04845 and DHOJBIPI_03637 and DHOJBIPI_04471 and DHOJBIPI_04472) or (DHOJBIPI_03637 and DHOJBIPI_04471)

227. Ribonucleoside-triphosphate reductase (CTP) (flavodoxin)
   CTP(4-) + 2 Flavodoxin reduced + 2 hydron → dCTP(4-) + 2 Flavodoxin semi oxidized + H2O  (cytosol)
   Genes: (DHOJBIPI_04845 and DHOJBIPI_03637 and DHOJBIPI_04471 and DHOJBIPI_04472) or (DHOJBIPI_04845 and DHOJBIPI_00996 and DHOJBIPI_04471 and DHOJBIPI_04472) or (DHOJBIPI_00996 and DHOJBIPI_04471) or (DHOJBIPI_03637 and DHOJBIPI_04471)

228. Ribonucleoside-triphosphate reductase (UTP) (flavodoxin)
   2 Flavodoxin reduced + 2 hydron + UTP(4-) → dUTP(4-) + 2 Flavodoxin semi oxidized + H2O  (cytosol)
   Genes: (DHOJBIPI_04845 and DHOJBIPI_03637 and DHOJBIPI_04471 and DHOJBIPI_04472) or (DHOJBIPI_04845 and DHOJBIPI_00996 and DHOJBIPI_04471 and DHOJBIPI_04472) or (DHOJBIPI_03637 and DHOJBIPI_04471) or (DHOJBIPI_00996 and DHOJBIPI_04471)

229. 3-Oxo-glutaryl-[ACP] methyl ester synthase
   hydron + Malonyl-[acyl-carrier protein] + malonyl-CoA methyl ester(4-) → CO2 + coenzyme A(4-) + 3-Oxo-glutaryl-[acyl-carrier protein] methyl ester  (cytosol)
   Genes: DHOJBIPI_03010

230. 3-Oxo-glutaryl-[ACP] methyl ester reductase
   hydron + NADPH(4-) + 3-Oxo-glutaryl-[acyl-carrier protein] methyl ester → 3-Hydroxyglutaryl-[acyl-carrier protein] methyl ester + NADP(3-)  (cytosol)
   Genes: DHOJBIPI_03008

231. 3-Oxo-glutaryl-[ACP] methyl ester dehydratase
   3-Hydroxyglutaryl-[acyl-carrier protein] methyl ester → Enoylglutaryl-[acyl-carrier protein] methyl ester + H2O  (cytosol)
   Genes: DHOJBIPI_04120

232. Enoylglutaryl-[ACP] methyl ester reductase
   Enoylglutaryl-[acyl-carrier protein] methyl ester + hydron + NADPH(4-) → Glutaryl-[acyl-carrier protein] methyl ester + NADP(3-)  (cytosol)
   Genes: DHOJBIPI_02768

233. 3-Oxo-pimeloyl-[ACP] methyl ester synthase
   Glutaryl-[acyl-carrier protein] methyl ester + hydron + Malonyl-[acyl-carrier protein] → Acyl carrier protein + CO2 + 3-Oxo-pimeloyl-[acyl-carrier protein] methyl ester  (cytosol)
   Genes: DHOJBIPI_01570

234. 3-Oxo-pimeloyl-[ACP] methyl ester reductase
   hydron + NADPH(4-) + 3-Oxo-pimeloyl-[acyl-carrier protein] methyl ester → 3-Hydroxypimeloyl-[acyl-carrier protein] methyl ester + NADP(3-)  (cytosol)
   Genes: DHOJBIPI_03008

235. 3-Oxo-pimeloyl-[ACP] methyl ester dehydratase
   3-Hydroxypimeloyl-[acyl-carrier protein] methyl ester → Enoylpimeloyl-[acyl-carrier protein] methyl ester + H2O  (cytosol)
   Genes: DHOJBIPI_04120

236. Enoylpimeloyl-[ACP] methyl ester reductase
   Enoylpimeloyl-[acyl-carrier protein] methyl ester + hydron + NADPH(4-) → NADP(3-) + Pimeloyl-[acyl-carrier protein] methyl ester  (cytosol)
   Genes: DHOJBIPI_02768

237. Pimeloyl-[ACP] methyl ester esterase
   H2O + Pimeloyl-[acyl-carrier protein] methyl ester → methanol + Pimeloyl-[acyl-carrier protein]  (cytosol)
   Genes: DHOJBIPI_00399

238. 8-amino-7-oxononanoate synthase
   L-alanine + Pimeloyl-[acyl-carrier protein] → (8S)-8-amino-7-oxononanoic acid zwitterion + Acyl carrier protein + CO2  (cytosol)
   Genes: DHOJBIPI_03486

239. 3-hydroxy-2,4-pentadione 5-phosphate thiolase
   coenzyme A(4-) + 3-hydroxy-5-phosphonooxypentane-2,4-dione → acetyl-CoA(4-) + glycerone phosphate(2-)  (cytosol)
   Genes: DHOJBIPI_02569

240. DTDP-4-amino-4,6-dideoxy-D-glucose acetyltransferase
   acetyl-CoA(4-) + DTDP-4-amino-4,6-dideoxy-D-galactose → coenzyme A(4-) + DTDP-4-acetamido-4,6-dideoxy-D-galactose + hydron  (cytosol)
   Genes: DHOJBIPI_04986

241. DTDP-N-4-acetamido-4,6-dideoxy-D-galactose transferase
   DTDP-4-acetamido-4,6-dideoxy-D-galactose + beta-D-ManNAcA-(1->4)-alpha-D-GlcNAc-1-diphospho-ditrans,polycis-undecaprenol(3-) → dTDP(3-) + hydron + alpha-D-FucNAc4-(1->4)-beta-D-ManNAcA-(1->4)-D-GlcNAc-undecaprenyl diphosphate(3-)  (cytosol)
   Genes: DHOJBIPI_04983

242. Acyl-(acyl carrier protein):phosphate acyltransferase (C14:1)
   hydron + phosphate + Cis-tetradec-7-enoyl-[acyl-carrier protein] (n-C14:1) → Acyl carrier protein + Tetradecanoyl-phosphate (n-C14:1)  (cytosol)
   Genes: DHOJBIPI_03007 and DHOJBIPI_03011

243. Acyl-phosphate:glycerol-3-phosphate acyltransferase (C14:1)
   sn-glycerol 3-phosphate(2-) + Tetradecanoyl-phosphate (n-C14:1) → 1-tetradec-7-enoyl-sn-glycerol 3-phosphate + hydron + phosphate  (cytosol)
   Genes: DHOJBIPI_00737

244. Acyl-(acyl carrier protein):phosphate acyltransferase (C16:1)
   hydron + Cis-hexadec-9-enoyl-[acyl-carrier protein] (n-C16:1) + phosphate → Acyl carrier protein + Hexadecanoyl-phosphate (n-C16:1)  (cytosol)
   Genes: DHOJBIPI_03007 and DHOJBIPI_03011

245. Acyl-phosphate:glycerol-3-phosphate acyltransferase (C16:1)
   sn-glycerol 3-phosphate(2-) + Hexadecanoyl-phosphate (n-C16:1) → 1-hexadec-9-enoyl-sn-glycerol 3-phosphate + hydron + phosphate  (cytosol)
   Genes: DHOJBIPI_00737

246. ISC [4Fe-4S] Reduction
   FADH2(2-) + 2 hydron + IscU with two bound [2Fe-2S] clusters → FAD + IscU with bound [4Fe-4S] cluster  (cytosol)
   Genes: DHOJBIPI_01363

247. ISC [4Fe-4S] Transfer
   4 hydron + IscU with bound [4Fe-4S] cluster → tetra-mu3-sulfido-tetrairon(2+) + IscU scaffold protein  (cytosol)
   Genes: DHOJBIPI_01363 and DHOJBIPI_01364

248. Iron-sulfur cluster damage (peroxide, spontaneous)
   2 tetra-mu3-sulfido-tetrairon(2+) + hydrogen peroxide + 2 hydron → 2 [3Fe-4S] damaged iron-sulfur cluster + 2 iron(3+) + 2 H2O  (cytosol)
   Genes: none (spontaneous)

249. Iron-sulfur cluster repair
   [3Fe-4S] damaged iron-sulfur cluster + iron(2+) → tetra-mu3-sulfido-tetrairon(2+)  (cytosol)
   Genes: DHOJBIPI_04497

250. Iron-sulfur cluster damage (nitrous oxide, spontaneous)
   2 tetra-mu3-sulfido-tetrairon(2+) + 2 hydron + 2 nitric oxide → 2 [3Fe-4S] damaged iron-sulfur cluster + 2 iron(3+) + H2O + dinitrogen oxide  (cytosol)
   Genes: none (spontaneous)

251. ISC [2Fe-2S] regeneration
   [2Fe-1S] desulfurated iron-sulfur cluster + IscS with bound sulfur + IscU scaffold protein → 4 hydron + IscS sulfur acceptor protein + IscU with bound [2Fe-2S] cluster  (cytosol)
   Genes: DHOJBIPI_01363 and DHOJBIPI_01362

252. ISC [2Fe-2S] Transfer
   4 hydron + IscU with bound [2Fe-2S] cluster → di-mu-sulfido-diiron(2+) + IscU scaffold protein  (cytosol)
   Genes: DHOJBIPI_01363 and DHOJBIPI_01364

253. ISC [2Fe-2S] Synthesis II
   FADH2(2-) + 2 iron(2+) + 2 IscS with bound sulfur + IscU with bound [2Fe-2S] cluster → FAD + 6 hydron + 2 IscS sulfur acceptor protein + IscU with two bound [2Fe-2S] clusters  (cytosol)
   Genes: DHOJBIPI_01362 and DHOJBIPI_01363

254. Aminomethyltransferase
   (6S)-5-formyltetrahydrofolate(2-) + hydron → H2O + (6R)-5,10-methenyltetrahydrofolate  (cytosol)
   Genes: DHOJBIPI_00980

255. Acyl-(acyl carrier protein):phosphate acyltransferase (C12:0)
   Dodecanoyl-ACP (n-C12:0ACP) + hydron + phosphate → Acyl carrier protein + Dodecanoly-phosphate (n-C12:0)  (cytosol)
   Genes: DHOJBIPI_03007 and DHOJBIPI_03011

256. Acyl-phosphate:glycerol-3-phosphate acyltransferase (C12:0)
   Dodecanoly-phosphate (n-C12:0) + sn-glycerol 3-phosphate(2-) → 1-lauroyl-sn-glycerol 3-phosphate(2-) + hydron + phosphate  (cytosol)
   Genes: DHOJBIPI_00737

257. Acyl-(acyl carrier protein):phosphate acyltransferase (C16:0)
   hydron + Palmitoyl-ACP (n-C16:0ACP) + phosphate → Acyl carrier protein + Hexadecanoyl-phosphate (n-C16:0)  (cytosol)
   Genes: DHOJBIPI_03007 and DHOJBIPI_03011

258. Acylphosphatase (C16:0)
   H2O + Hexadecanoyl-phosphate (n-C16:0) → 2 hydron + hexadecanoate + phosphate  (cytosol)
   Genes: DHOJBIPI_03290

259. Dihydropteridine reductase
   6,7-Dihydropteridine + 3 hydron + NADPH(4-) → NADP(3-) + 5,6,7,8-tetrahydropteridine  (cytosol)
   Genes: DHOJBIPI_03745

260. Dihydropteridine reductase (NADH)
   6,7-Dihydropteridine + 3 hydron + NADH(2-) → NAD(1-) + 5,6,7,8-tetrahydropteridine  (cytosol)
   Genes: DHOJBIPI_03745

261. Thiazole phosphate synthesis
   ATP(4-) + dehydroglycinate + 1-deoxy-D-xylulose 5-phosphate(2-) + hydron + IscS with bound sulfur + NADPH(4-) → 4-methyl-5-(2-phosphonatooxyethyl)thiazole(2-) + adenosine 5'-monophosphate(2-) + CO2 + 2 H2O + IscS sulfur acceptor protein + NADP(3-) + diphosphate(3-)  (cytosol)
   Genes: DHOJBIPI_03877 and DHOJBIPI_04774 and DHOJBIPI_01362 and DHOJBIPI_04771 and DHOJBIPI_04772

262. Octanoate non-lipoylated apo domain ligase
   ATP(4-) + hydron + octanoate → adenosine 5'-monophosphate(2-) + Octanoate (protein bound) + diphosphate(3-)  (cytosol)
   Genes: DHOJBIPI_04308

263. ATP:L-threonyl,HCO3- adenylyltransferase
   ATP(4-) + hydron + Ecoli_panGEMs__h2co3 + L-threonine zwitterion → Ecoli_panGEMs__C20641 + H2O + diphosphate(3-)  (cytosol)
   Genes: DHOJBIPI_00517

264. L-threonylcarbamoyladenylate:adenine37 in tRNA N6-L-threonylcarbamoyltransferase
   Ecoli_panGEMs__C17324 + Ecoli_panGEMs__C20641 → Ecoli_panGEMs__C20751 + adenosine 5'-monophosphate(2-)  (cytosol)
   Genes: DHOJBIPI_00732

265. 2-acyl-glycerophospho-glycerol acyltransferase (n-C16:0)
   2-Acyl-sn-glycero-3-phosphoglycerol (n-C16:0) + ATP(4-) + hexadecanoate → adenosine 5'-monophosphate(2-) + Phosphatidylglycerol (dihexadecanoyl, n-C16:0) + diphosphate(3-)  (cytosol)
   Genes: DHOJBIPI_01067

266. Lysophospholipase L2 (acyltransferase, 2-acyl-glycerophosphoglycerol, n-C16:0)
   2-Acyl-sn-glycero-3-phosphoglycerol (n-C16:0) + Phosphatidylglycerol (dihexadecanoyl, n-C16:0) → Acyl phosphatidylglycerol (n-C16:0) + sn-glycero-3-phosphoglycerol(1-)  (cytosol)
   Genes: DHOJBIPI_04946

267. Lysophospholipase L2 (acyltransferase, 2-acyl-glycerophosphoethanolamine, n-C16:0)
   2-hexadecanoyl-sn-glycero-3-phosphoethanolamine zwitterion + Phosphatidylglycerol (dihexadecanoyl, n-C16:0) → Acyl phosphatidylglycerol (n-C16:0) + glycerophosphatidylethanolamine  (cytosol)
   Genes: DHOJBIPI_04946

268. Acyl-phosphate:glycerol-3-phosphate acyltransferase (C16:0)
   sn-glycerol 3-phosphate(2-) + Hexadecanoyl-phosphate (n-C16:0) → 1-palmitoyl-sn-glycerol 3-phosphate(2-) + hydron + phosphate  (cytosol)
   Genes: DHOJBIPI_00737

269. Acylphosphatase (C12:0)
   Dodecanoly-phosphate (n-C12:0) + H2O → dodecanoate + 2 hydron + phosphate  (cytosol)
   Genes: DHOJBIPI_03290

270. Acylphosphatase (C16:1)
   H2O + Hexadecanoyl-phosphate (n-C16:1) → 2 hydron + palmitoleate + phosphate  (cytosol)
   Genes: DHOJBIPI_03290

271. 2-acyl-glycerophospho-ethanolamine acyltransferase (n-C16:1)
   2-Acyl-sn-glycero-3-phosphoethanolamine (n-C16:1) + ATP(4-) + palmitoleate → adenosine 5'-monophosphate(2-) + Phosphatidylethanolamine (dihexadec-9enoyl, n-C16:1) + diphosphate(3-)  (cytosol)
   Genes: DHOJBIPI_01067

272. 2-acyl-glycerophospho-glycerol acyltransferase (n-C16:1)
   2-Acyl-sn-glycero-3-phosphoglycerol (n-C16:1) + ATP(4-) + palmitoleate → adenosine 5'-monophosphate(2-) + Phosphatidylglycerol (dihexadec-9-enoyl, n-C16:1) + diphosphate(3-)  (cytosol)
   Genes: DHOJBIPI_01067

273. Lysophospholipase L2 (acyltransferase, 2-acyl-glycerophosphoglycerol, n-C16:1)
   2-Acyl-sn-glycero-3-phosphoglycerol (n-C16:1) + Phosphatidylglycerol (dihexadec-9-enoyl, n-C16:1) → Acyl phosphatidylglycerol (n-C16:1) + sn-glycero-3-phosphoglycerol(1-)  (cytosol)
   Genes: DHOJBIPI_04946

274. Cyclopropane fatty acid synthase (Phosphatidylglycerol, n-C16:0)
   2 (S)-S-adenosyl-L-methionine + Phosphatidylglycerol (dihexadec-9-enoyl, n-C16:1) → 2 S-adenosyl-L-homocysteine zwitterion + Cyclopropane phosphatidylglycerol (dihexadec-9,10-cyclo-anoyl, n-C16:0 cyclo) + 2 hydron  (cytosol)
   Genes: DHOJBIPI_02375

275. Lysophospholipase L2 (acyltransferase, 2-acyl-glycerophosphoethanolamine, n-C16:1)
   2-Acyl-sn-glycero-3-phosphoethanolamine (n-C16:1) + Phosphatidylglycerol (dihexadec-9-enoyl, n-C16:1) → Acyl phosphatidylglycerol (n-C16:1) + glycerophosphatidylethanolamine  (cytosol)
   Genes: DHOJBIPI_04946

276. Acylphosphatase (C14:1)
   H2O + Tetradecanoyl-phosphate (n-C14:1) → 2 hydron + phosphate + myristoleate  (cytosol)
   Genes: DHOJBIPI_03290

277. 2-acyl-glycerophospho-ethanolamine acyltransferase (n-C14:1)
   2-Acyl-sn-glycero-3-phosphoethanolamine (n-C14:1) + ATP(4-) + myristoleate → adenosine 5'-monophosphate(2-) + Phosphatidylethanolamine (ditetradec-7-enoyl, n-C14:1) + diphosphate(3-)  (cytosol)
   Genes: DHOJBIPI_01067

278. 2-acyl-glycerophospho-glycerol acyltransferase (n-C14:1)
   2-Acyl-sn-glycero-3-phosphoglycerol (n-C14:1) + ATP(4-) + myristoleate → adenosine 5'-monophosphate(2-) + Phosphatidylglycerol (ditetradec-7-enoyl, n-C14:1) + diphosphate(3-)  (cytosol)
   Genes: DHOJBIPI_01067

279. Lysophospholipase L2 (acyltransferase, 2-acyl-glycerophosphoglycerol, n-C14:1)
   2-Acyl-sn-glycero-3-phosphoglycerol (n-C14:1) + Phosphatidylglycerol (ditetradec-7-enoyl, n-C14:1) → Acyl phosphatidylglycerol (n-C14:1) + sn-glycero-3-phosphoglycerol(1-)  (cytosol)
   Genes: DHOJBIPI_04946

280. Lysophospholipase L2 (acyltransferase, 2-acyl-glycerophosphoethanolamine, n-C14:1)
   2-Acyl-sn-glycero-3-phosphoethanolamine (n-C14:1) + Phosphatidylglycerol (ditetradec-7-enoyl, n-C14:1) → Acyl phosphatidylglycerol (n-C14:1) + glycerophosphatidylethanolamine  (cytosol)
   Genes: DHOJBIPI_04946

281. acetyl-CoA:L-phenylalanine N-acetyltransferase
   acetyl-CoA(4-) + L-phenylalanine zwitterion → Ecoli_panGEMs__C03519 + coenzyme A(4-)  (cytosol)
   Genes: DHOJBIPI_00369